AGORA2 Escherichia coli NE098: Thiamine metabolism
Organism: Escherichia coli NE098
15 reactions and 22 genes.

- 5-amino-1-(5-phospho-D-ribosyl)imidazole + Water => 4-Amino-5-hydroxymethyl-2-methylpyrimidine + glycolaldehyde + 0.5 O2 + hydrogenphosphate in the cytosol. 4-amino-5-hydroxymethyl-2-methylpyrimidine synthetase, encoded by BC02_RS26010. MetaNetX MNXR80464.
- 4-Amino-5-hydroxymethyl-2-methylpyrimidine + ATP => 4-Amino-2-methyl-5-phosphomethylpyrimidine + ADP + proton in the cytosol. hydroxymethylpyrimidine kinase (ATP) (EC 2.7.1.49), encoded by BC02_RS15360. MetaNetX MNXR2985.
- 4-Amino-2-methyl-5-phosphomethylpyrimidine + ATP => 2-Methyl-4-amino-5-hydroxymethylpyrimidine diphosphate + ADP in the cytosol. phosphomethylpyrimidine kinase (EC 2.7.4.7), encoded by 1005486.3.2850_18.peg. MetaNetX MNXR69768.
- 2-Methyl-4-amino-5-hydroxymethylpyrimidine diphosphate + 4-Methyl-5-(2-phosphoethyl)-thiazole + proton => Diphosphate + Thiamin monophosphate in the cytosol. thiamine-phosphate diphosphorylase (EC 2.5.1.3), encoded by BC02_RS26005. MetaNetX MNXR55960.
- Water + Thiamin monophosphate => hydrogenphosphate + Thiamin in the cytosol. Thiamin Phosphatase (EC 3.1.3.1, 3.1.3.100, 3.1.3.2), encoded by WP_001302045.1. KEGG R02135; MetaNetX MNXR104823.
- ATP + Thiamin => ADP + proton + Thiamin monophosphate in the cytosol. thiamine kinase (EC 2.7.1.89), encoded by BC02_RS08115 or WP_001116570.1.
- ATP + Thiamin monophosphate => ADP + Thiamine diphosphate in the cytosol. thiamine-phosphate kinase (EC 2.7.4.16), encoded by WP_000742111.1 or BC02_RS03180.
- 2-Methyl-4-amino-5-hydroxymethylpyrimidine diphosphate + 4-Methyl-5-[2-(phosphonooxy)ethyl]-1,3-thiazole-2-carboxylate + 2 proton <=> Carbon dioxide + Diphosphate + Thiamin monophosphate in the cytosol. Thiamine-phosphate diphosphorylase, encoded by 1005486.3.4973_5.peg.
- Water + Thiamin => 4-Amino-5-hydroxymethyl-2-methylpyrimidine + 4-Methyl-5-(2-hydroxyethyl)-thiazole + proton in the cytosol. thiaminase (EC 3.5.99.2), encoded by WP_001237072.1 or BC02_RS04425. MetaNetX MNXR5106.
- 4-Methyl-5-(2-hydroxyethyl)-thiazole + ATP => 4-Methyl-5-(2-phosphoethyl)-thiazole + ADP + proton in the cytosol. hydroxyethylthiazole kinase (EC 2.7.1.50), encoded by BC02_RS15365 or WP_001195634.1. MetaNetX MNXR2946.
- 5-amino-1-(5-phospho-D-ribosyl)imidazole + Water + Nicotinamide adenine dinucleotide => 4-Amino-2-methyl-5-phosphomethylpyrimidine + 2 Formate + 3 proton + Nicotinamide adenine dinucleotide - reduced in the cytosol. 4-amino-2-methyl-5-phosphomethylpyrimidine synthetase, no gene assigned. MetaNetX MNXR68362.
- 5-amino-1-(5-phospho-D-ribosyl)imidazole + S-Adenosyl-L-methionine => 4-Amino-2-methyl-5-phosphomethylpyrimidine + carbon monoxide + 5-Deoxyadenosine + Formate + 2 proton + L-methionine in the cytosol. 4-amino-2-methyl-5-phosphomethylpyrimidine synthetase, encoded by 1005486.3.4974_16.peg.
- Adenylyl-[ThiS protein] + S-sulfanylcysteine-[IscS protein] + Nicotinamide adenine dinucleotide phosphate - reduced <=> AMP + HS-[IscS protein] + Nicotinamide adenine dinucleotide phosphate + Thiocarboxy-[ThiS protein] in the cytosol. tRNA uracil 4-sulfurtransferase, encoded by 1005486.3.627_15.peg.
- 1-deoxy-D-xylulose 5-phosphate + Iminoglycine + Thiocarboxy-[ThiS protein] <=> 2-[(2R,5Z)-2-Carboxy-4-methylthiazol-5(2H)-ylidene]ethyl phosphate + 2 Water + proton + [ThiS protein] in the cytosol. Thiazole synthase, encoded by 1005486.3.4970.peg.
- ATP + L-cysteine + 1-deoxy-D-xylulose 5-phosphate + L-tyrosine => 4-Hydroxy-benzyl alcohol + 4-Methyl-5-(2-phosphoethyl)-thiazole + L-alanine + AMP + Carbon dioxide + Water + proton + Diphosphate in the cytosol. thiazole phosphate synthesis, encoded by BC02_RS26000 and unknown gene and (BC02_RS25995 or WP_001166238.1) and WP_000144581.1 and unknown gene and BC02_RS25990. MetaNetX MNXR69971.